AGORA2 Salmonella enterica subsp enterica serovar Enteritidis str SARB17: Glycerophospholipid metabolism (part 1 of 2)
Organism: Salmonella enterica subsp enterica serovar Enteritidis str SARB17
203 reactions and 64 genes.

1. 2-Acyl-1-(1-alkenyl)-sn-glycero-3-phosphate hydrolase
   2-Acyl-1-(1-Alkenyl)-Sn-Glycero-3-Phosphate + H2O <-> 1-Alkenyl-2-acylglycerol + 2 H+ + phosphate  (cytosol)
   Genes: WP_001727070.1

2. CDPcholine:1-alkenyl-2-acylglycerol cholinephosphotransferase
   1-Alkenyl-2-acylglycerol + CDPcholine <-> Choline plasmalogen + CMP + H+  (cytosol)
   Genes: WP_001728376.1

3. Acetyl-CoA:1-alkyl-sn-glycero-3-phosphate 2-O-acetyltransferase
   1-alkyl-sn-glycerol 3-phosphate(1-) + Acetyl-CoA + H+ <-> 2-Acetyl-1-alkyl-sn-glycero-3-phosphate + CoA  (cytosol)
   Genes: SEEERB17_RS28280 or WP_001727076.1

4. 14-methyl-hexa-decanoyl-ACP[acyl-carrier-protein] transferase, EC 2.3.1.180
   14-methyl-hexa-decanoyl-ACP + CoA <-> acyl carrier protein + fa12coa,Anteiso-C17:0 CoA Anteisoheptadecanoyl-CoA  (cytosol)
   Genes: WP_001728737.1 or SEEERB17_RS43600

5. 2-methylbutanoyl-CoA[acyl-carrier-protein] transferase, EC 2.3.1.180
   2-methylbutanoyl-CoA(4-) + acyl carrier protein <-> 2-methylbutanoyl-ACP,2-methylbutyryl-ACP + CoA  (cytosol)
   Genes: SEEERB17_RS43600 or WP_001728737.1

6. 12-methyl-tetra-decanoyl-ACP[acyl-carrier-protein] transferase, EC 2.3.1.180
   12-methyl-tetra-decanoyl-ACP + CoA <-> acyl carrier protein + fa4coa,Anteiso-C15:0 CoA Anteisopentadecanoyl-CoA  (cytosol)
   Genes: SEEERB17_RS43600 or WP_001728737.1

7. 2-methylpropionyl-CoA[acyl-carrier-protein] transferase, EC 2.3.1.180
   acyl carrier protein + isobutyryl-CoA(4-) <-> 2-methylpropionyl-ACP,isobutyryl-ACP + CoA  (cytosol)
   Genes: SEEERB17_RS43600 or WP_001728737.1

8. 14-methyl-pentadecanoyl-ACP[acyl-carrier-protein] transferase, EC 2.3.1.180
   14-methyl-pentadecanoyl-ACP + CoA <-> acyl carrier protein + fa6coa,Iso-C16:0 CoA Isohexadecanoyl-CoA  (cytosol)
   Genes: SEEERB17_RS43600 or WP_001728737.1

9. 15-methyl-hexa-decanoyl-ACP[acyl-carrier-protein] transferase, EC 2.3.1.180
   15-methyl-hexa-decanoyl-ACP + CoA <-> acyl carrier protein + fa11coa, Iso-C17:0 CoA Isoheptadecanoyl-CoA  (cytosol)
   Genes: WP_001728737.1 or SEEERB17_RS43600

10. 13-methyl-tetra-decanoyl-ACP[acyl-carrier-protein] transferase, EC 2.3.1.180
   13-methyl-tetra-decanoyl-ACP + CoA <-> acyl carrier protein + fa3coa,Iso-C15:0 CoA Isopentadecanoyl-CoA  (cytosol)
   Genes: WP_001728737.1 or SEEERB17_RS43600

11. 12-methyl-tridecanoyl-ACP[acyl-carrier-protein] transferase, EC 2.3.1.180
   12-methyl-tridecanoyl-ACP + CoA <-> acyl carrier protein + fa1coa,Iso-C14:0 CoA Isotetradecanoyl-CoA  (cytosol)
   Genes: WP_001728737.1 or SEEERB17_RS43600

12. 3-methylbutanoyl-CoA[acyl-carrier-protein] transferase, EC 2.3.1.180
   acyl carrier protein + Isovaleryl-CoA <-> 3-methylbutanoyl-ACP,isovaleryl-ACP + CoA  (cytosol)
   Genes: WP_001728737.1 or SEEERB17_RS43600

13. hexadecanoyl-ACP[acyl-carrier-protein] transferase, EC 2.3.1.180
   CoA + Palmitoyl-ACP (n-C16:0ACP) <-> acyl carrier protein + Palmitoyl-CoA (n-C16:0CoA)  (cytosol)
   Genes: WP_001728737.1 or SEEERB17_RS43600

14. stearyl-ACP[acyl-carrier-protein] transferase, EC 2.3.1.180
   CoA + Octadecanoyl-ACP (n-C18:0ACP) <-> acyl carrier protein + Stearoyl-CoA (n-C18:0CoA)  (cytosol)
   Genes: SEEERB17_RS43600 or WP_001728737.1

15. tetradecanoyl-ACP[acyl-carrier-protein] transferase, EC 2.3.1.180
   CoA + Myristoyl-ACP (n-C14:0ACP) <-> acyl carrier protein + Tetradecanoyl-CoA (n-C14:0CoA)  (cytosol)
   Genes: SEEERB17_RS43600 or WP_001728737.1

16. myristoyl-1-acylglycerol-3-phosphate O-acyltransferase, EC 2.3.1.51
   1-tetradecanoyl-sn-glycerol 3-phosphate + Tetradecanoyl-CoA (n-C14:0CoA) -> CoA + 1,2-ditetradecanoyl-sn-glycerol 3-phosphate  (cytosol)
   Genes: SEEERB17_RS32595 or WP_000965730.1

17. CDP-diacylglycerol synthetase (n-C14:0), EC 2.7.7.41
   CTP + H+ + 1,2-ditetradecanoyl-sn-glycerol 3-phosphate -> CDP-1,2-ditetradecanoylglycerol + Diphosphate  (cytosol)
   Genes: WP_000922422.1 or SEEERB17_RS34445

18. CDP-Diacylglycerol pyrophostatase (n-C14:0), EC 3.6.1.26
   CDP-1,2-ditetradecanoylglycerol + H2O -> CMP + 2 H+ + 1,2-ditetradecanoyl-sn-glycerol 3-phosphate  (cytosol)
   Genes: SEEERB17_RS28540

19. Phosphatidylglycerol synthase (n-C14:0), EC 2.7.8.5
   CDP-1,2-ditetradecanoylglycerol + Glycerol 3-phosphate -> CMP + H+ + Phosphatidylglycerophosphate (ditetradecanoyl, n-C14:0)  (cytosol)
   Genes: SEEERB17_RS39665 or WP_001160192.1

20. phosphatidylglycerol phosphate phosphatase (n-C14:0), EC 3.1.3.27
   H2O + Phosphatidylglycerophosphate (ditetradecanoyl, n-C14:0) -> Phosphatidylglycerol (ditetradecanoyl, n-C14:0) + phosphate  (cytosol)
   Genes: (SEEERB17_RS36015 or WP_000154063.1) or (WP_001727029.1 or SEEERB17_RS27830)

21. myristoyl-cardiolipin synthase, EC 2.7.8.-
   2 Phosphatidylglycerol (ditetradecanoyl, n-C14:0) <-> cardiolipin (tetratetradecanoyl, n-C14:0) + Glycerol  (cytosol)
   Genes: SEEERB17_RS44830 or SEEERB17_RS40660

22. palmitoyl-cardiolipin synthase, EC 2.7.8.-
   2 Phosphatidylglycerol (dihexadecanoyl, n-C16:0) <-> cardiolipin (tetrahexadecanoyl, n-C16:0) + Glycerol  (cytosol)
   Genes: SEEERB17_RS44830 or SEEERB17_RS40660

23. stearoyl-cardiolipin synthase, EC 2.7.8.-
   2 Phosphatidylglycerol (dioctadecanoyl, n-C18:0) <-> cardiolipin (tetraoctadecanoyl, n-C18:0) + Glycerol  (cytosol)
   Genes: SEEERB17_RS40660 or SEEERB17_RS44830

24. anteisopentadecanoyl-cardiolipin synthase, EC 2.7.8.-
   2 Phosphatidylglycerol (12-methyl-tetradecanoyl, anteiso-C15) <-> cardiolipin (12-methyl-tetradecanoyl, anteiso-C15) + Glycerol  (cytosol)
   Genes: SEEERB17_RS40660 or SEEERB17_RS44830

25. anteisoheptadecanoyl-cardiolipin synthase, EC 2.7.8.-
   2 Phosphatidylglycerol (14-methyl-hexadecanoyl, anteiso-C17) <-> cardiolipin (14-methyl-hexadecanoyl, anteiso-C17) + Glycerol  (cytosol)
   Genes: SEEERB17_RS40660 or SEEERB17_RS44830

26. isotetradecanoyl-cardiolipin synthase, EC 2.7.8.-
   2 Phosphatidylglycerol (12-methyltridecanoyl, iso-C14) <-> cardiolipin (12-methyl-tridecanoyl, iso-C14) + Glycerol  (cytosol)
   Genes: SEEERB17_RS40660 or SEEERB17_RS44830

27. isopentadecanoyl-cardiolipin synthase, EC 2.7.8.-
   2 Phosphatidylglycerol (13-methyltetradecanoyl, iso-C15) <-> cardiolipin (13-methyl-tetradecanoyl, iso-C15) + Glycerol  (cytosol)
   Genes: SEEERB17_RS40660 or SEEERB17_RS44830

28. isohexadecanoyl-cardiolipin synthase, EC 2.7.8.-
   2 Phosphatidylglycerol (14-methylpentadecanoyl, iso-C16) <-> cardiolipin (14-methyl-pentadecanoyl, iso-C16) + Glycerol  (cytosol)
   Genes: SEEERB17_RS40660 or SEEERB17_RS44830

29. isoheptadecanoyl-cardiolipin synthase, EC 2.7.8.-
   2 Phosphatidylglycerol (15-methyl-hexadecanoyl, iso-C17) <-> cardiolipin (15-methyl-hexadecanoyl, iso-C17) + Glycerol  (cytosol)
   Genes: SEEERB17_RS40660 or SEEERB17_RS44830

30. Glycerol dehydrogenase, EC 1.1.1.6
   Glycerol + NAD+ -> glycerone + H+ + NADH  (cytosol)
   Genes: (WP_000374031.1 or SEEERB17_RS29415 or WP_024138276.1 or SEEERB17_RS41695 or SEEERB17_RS37015) or (SEEERB17_RS37015 or SEEERB17_RS41695 or SEEERB17_RS29415 or WP_024138276.1 or WP_000374031.1)

31. Glycerol Kinase, EC 2.7.1.30
   ATP + Glycerol -> ADP + Glycerol 3-phosphate + H+  (cytosol)
   Genes: WP_031225747.1 or SEEERB17_RS28430

32. glycerol-3-phosphate acyltransferase (C12:0), EC 2.3.1.15
   Dodecanoyl-ACP (n-C12:0ACP) + Glycerol 3-phosphate -> 1-acyl-sn-glycerol 3-phosphate(2-) + acyl carrier protein  (cytosol)
   Genes: (WP_001272785.1 or SEEERB17_RS40315) or (SEEERB17_RS43590 and SEEERB17_RS42265)

33. 1-tetradecanoyl-sn-glycerol 3-phosphate O-acyltransferase (n-C12:0), EC 2.3.1.51
   1-acyl-sn-glycerol 3-phosphate(2-) + Dodecanoyl-ACP (n-C12:0ACP) -> acyl carrier protein + 1,2-didodecanoyl-sn-glycerol 3-phosphate  (cytosol)
   Genes: SEEERB17_RS32595 or WP_000965730.1

34. CDP-diacylglycerol synthetase (n-C12:0), EC 2.7.7.41
   CTP + H+ + 1,2-didodecanoyl-sn-glycerol 3-phosphate -> CDP-1,2-didodecanoylglycerol + Diphosphate  (cytosol)
   Genes: SEEERB17_RS34445 or WP_000922422.1

35. CDP-Diacylglycerol pyrophostatase (n-C12:0), EC 3.6.1.26
   CDP-1,2-didodecanoylglycerol + H2O -> CMP + 2 H+ + 1,2-didodecanoyl-sn-glycerol 3-phosphate  (cytosol)
   Genes: SEEERB17_RS28540

36. Phosphatidylglycerol synthase (n-C12:0), EC 2.7.8.5
   CDP-1,2-didodecanoylglycerol + Glycerol 3-phosphate -> CMP + H+ + Phosphatidylglycerophosphate (didodecanoyl, n-C12:0)  (cytosol)
   Genes: SEEERB17_RS39665 or WP_001160192.1

37. phosphatidylglycerol phosphate phosphatase (n-C14:0), EC 3.1.3.27
   H2O + Phosphatidylglycerophosphate (didodecanoyl, n-C12:0) -> Phosphatidylglycerol (didodecanoyl, n-C12:0) + phosphate  (cytosol)
   Genes: (SEEERB17_RS36015 or WP_000154063.1) or (WP_001727029.1 or SEEERB17_RS27830)

38. Phosphatidylserine syntase (n-C12:0), EC 2.7.8.8
   CDP-1,2-didodecanoylglycerol + L-serine -> CMP + H+ + phosphatidylserine (didodecanoyl, n-C12:0)  (cytosol)
   Genes: SEEERB17_RS45675

39. Phosphatidylserine decarboxylase (n-C12:0), EC 4.1.1.65
   H+ + phosphatidylserine (didodecanoyl, n-C12:0) -> CO2 + phosphatidylethanolamine (didodecanoyl, n-C12:0)  (cytosol)
   Genes: SEEERB17_RS26890

40. Lysophospholipase L1 (2-acylglycerophosphotidate, n-C12:0), EC 3.1.1.5
   1-acyl-sn-glycerol 3-phosphate(2-) + H2O -> laurate + Glycerol 3-phosphate + H+  (cytosol)
   Genes: WP_000487685.1 or SEEERB17_RS27690

41. glycerol-3-phosphate acyltransferase (C14:0), EC 2.3.1.15
   Glycerol 3-phosphate + Myristoyl-ACP (n-C14:0ACP) -> 1-tetradecanoyl-sn-glycerol 3-phosphate + acyl carrier protein  (cytosol)
   Genes: (SEEERB17_RS40315 or WP_001272785.1) or (SEEERB17_RS43590 and SEEERB17_RS42265)

42. 1-tetradecanoyl-sn-glycerol 3-phosphate O-acyltransferase (n-C14:0), EC 2.3.1.51
   1-tetradecanoyl-sn-glycerol 3-phosphate + Myristoyl-ACP (n-C14:0ACP) -> acyl carrier protein + 1,2-ditetradecanoyl-sn-glycerol 3-phosphate  (cytosol)
   Genes: SEEERB17_RS32595 or WP_000965730.1

43. Lysophospholipase L1 (2-acylglycerophosphotidate, n-C14:0), EC 3.1.1.5
   1-tetradecanoyl-sn-glycerol 3-phosphate + H2O -> Glycerol 3-phosphate + H+ + tetradecanoate (n-C14:0)  (cytosol)
   Genes: SEEERB17_RS27690 or WP_000487685.1

44. glycerol-3-phosphate acyltransferase (C14:1), EC 2.3.1.15
   Glycerol 3-phosphate + cis-tetradec-7-enoyl-[acyl-carrier protein] (n-C14:1) -> 1-tetradec-7-enoyl-sn-glycerol 3-phosphate + acyl carrier protein  (cytosol)
   Genes: (WP_001272785.1 or SEEERB17_RS40315) or (SEEERB17_RS43590 and SEEERB17_RS42265)

45. 1-tetradec-7-enoyl-sn-glycerol 3-phosphate O-acyltransferase (n-C14:1), EC 2.3.1.51
   1-tetradec-7-enoyl-sn-glycerol 3-phosphate + cis-tetradec-7-enoyl-[acyl-carrier protein] (n-C14:1) -> acyl carrier protein + 1,2-ditetradec-7-enoyl-sn-glycerol 3-phosphate  (cytosol)
   Genes: SEEERB17_RS32595 or WP_000965730.1

46. CDP-diacylglycerol synthetase (n-C14:1), EC 2.7.7.41
   CTP + H+ + 1,2-ditetradec-7-enoyl-sn-glycerol 3-phosphate -> CDP-1,2-ditetradec-7-enoylglycerol + Diphosphate  (cytosol)
   Genes: WP_000922422.1 or SEEERB17_RS34445

47. CDP-Diacylglycerol pyrophostatase (n-C14:1), EC 3.6.1.26
   CDP-1,2-ditetradec-7-enoylglycerol + H2O -> CMP + 2 H+ + 1,2-ditetradec-7-enoyl-sn-glycerol 3-phosphate  (cytosol)
   Genes: SEEERB17_RS28540

48. Phosphatidylglycerol synthase (n-C14:1), EC 2.7.8.5
   CDP-1,2-ditetradec-7-enoylglycerol + Glycerol 3-phosphate -> CMP + H+ + Phosphatidylglycerophosphate (ditetradec-7-enoyl, n-C14:1)  (cytosol)
   Genes: SEEERB17_RS39665 or WP_001160192.1

49. phosphatidylglycerol phosphate phosphatase (n-C14:1), EC 3.1.3.27
   H2O + Phosphatidylglycerophosphate (ditetradec-7-enoyl, n-C14:1) -> Phosphatidylglycerol (ditetradec-7-enoyl, n-C14:1) + phosphate  (cytosol)
   Genes: (SEEERB17_RS36015 or WP_000154063.1) or (WP_001727029.1 or SEEERB17_RS27830)

50. Phosphatidylserine syntase (n-C14:1), EC 2.7.8.8
   CDP-1,2-ditetradec-7-enoylglycerol + L-serine -> CMP + H+ + phosphatidylserine (ditetradec-7-enoyl, n-C14:1)  (cytosol)
   Genes: SEEERB17_RS45675

51. Phosphatidylserine decarboxylase (n-C14:1), EC 4.1.1.65
   H+ + phosphatidylserine (ditetradec-7-enoyl, n-C14:1) -> CO2 + phosphatidylethanolamine (ditetradec-7-enoyl, n-C14:1)  (cytosol)
   Genes: SEEERB17_RS26890

52. Lysophospholipase L1 (2-acylglycerophosphotidate, n-C14:1), EC 3.1.1.5
   1-tetradec-7-enoyl-sn-glycerol 3-phosphate + H2O -> Glycerol 3-phosphate + H+ + tetradecenoate (n-C14:1)  (cytosol)
   Genes: WP_000487685.1 or SEEERB17_RS27690

53. glycerol-3-phosphate acyltransferase (C16:0), EC 2.3.1.15
   Glycerol 3-phosphate + Palmitoyl-ACP (n-C16:0ACP) -> 1-hexadecanoyl-sn-glycerol 3-phosphate + acyl carrier protein  (cytosol)
   Genes: (WP_001272785.1 or SEEERB17_RS40315) or (SEEERB17_RS42265 and SEEERB17_RS43590)

54. palmitoyl-1-acylglycerol-3-phosphate O-acyltransferase, EC 2.3.1.51
   1-hexadecanoyl-sn-glycerol 3-phosphate + Palmitoyl-CoA (n-C16:0CoA) -> CoA + 1,2-dihexadecanoyl-sn-glycerol 3-phosphate  (cytosol)
   Genes: WP_000965730.1 or SEEERB17_RS32595

55. CDP-diacylglycerol synthetase (n-C16:0), EC 2.7.7.41
   CTP + H+ + 1,2-dihexadecanoyl-sn-glycerol 3-phosphate -> CDP-1,2-dihexadecanoylglycerol + Diphosphate  (cytosol)
   Genes: WP_000922422.1 or SEEERB17_RS34445

56. CDP-Diacylglycerol pyrophostatase (n-C16:0), EC 3.6.1.26
   CDP-1,2-dihexadecanoylglycerol + H2O -> CMP + 2 H+ + 1,2-dihexadecanoyl-sn-glycerol 3-phosphate  (cytosol)
   Genes: SEEERB17_RS28540

57. Phosphatidylglycerol synthase (n-C16:0), EC 2.7.8.5
   CDP-1,2-dihexadecanoylglycerol + Glycerol 3-phosphate -> CMP + H+ + Phosphatidylglycerophosphate (dihexadecanoyl, n-C16:0)  (cytosol)
   Genes: SEEERB17_RS39665 or WP_001160192.1

58. phosphatidylglycerol phosphate phosphatase (n-C16:0), EC 3.1.3.27
   H2O + Phosphatidylglycerophosphate (dihexadecanoyl, n-C16:0) -> Phosphatidylglycerol (dihexadecanoyl, n-C16:0) + phosphate  (cytosol)
   Genes: (WP_000154063.1 or SEEERB17_RS36015) or (SEEERB17_RS27830 or WP_001727029.1)

59. Phosphatidylserine syntase (n-C16:0), EC 2.7.8.8
   CDP-1,2-dihexadecanoylglycerol + L-serine -> CMP + H+ + phosphatidylserine (dihexadecanoyl, n-C16:0)  (cytosol)
   Genes: SEEERB17_RS45675

60. Phosphatidylserine decarboxylase (n-C16:0), EC 4.1.1.65
   H+ + phosphatidylserine (dihexadecanoyl, n-C16:0) -> CO2 + phosphatidylethanolamine (dihexadecanoyl, n-C16:0)  (cytosol)
   Genes: SEEERB17_RS26890

61. 1-hexadecanoyl-sn-glycerol 3-phosphate O-acyltransferase (n-C16:0), EC 2.3.1.51
   1-hexadecanoyl-sn-glycerol 3-phosphate + Palmitoyl-ACP (n-C16:0ACP) -> acyl carrier protein + 1,2-dihexadecanoyl-sn-glycerol 3-phosphate  (cytosol)
   Genes: SEEERB17_RS32595 or WP_000965730.1

62. Lysophospholipase L1 (2-acylglycerophosphotidate, n-C16:0), EC 3.1.1.5
   1-hexadecanoyl-sn-glycerol 3-phosphate + H2O -> Glycerol 3-phosphate + H+ + Hexadecanoate (n-C16:0)  (cytosol)
   Genes: WP_000487685.1 or SEEERB17_RS27690

63. glycerol-3-phosphate acyltransferase (C16:1), EC 2.3.1.15
   Glycerol 3-phosphate + cis-hexadec-9-enoyl-[acyl-carrier protein] (n-C16:1) -> 1-hexadec-9-enoyl-sn-glycerol 3-phosphate + acyl carrier protein  (cytosol)
   Genes: (SEEERB17_RS40315 or WP_001272785.1) or (SEEERB17_RS42265 and SEEERB17_RS43590)

64. 1-hexadec-7-enoyl-sn-glycerol 3-phosphate O-acyltransferase (n-C16:1), EC 2.3.1.51
   1-hexadec-9-enoyl-sn-glycerol 3-phosphate + cis-hexadec-9-enoyl-[acyl-carrier protein] (n-C16:1) -> acyl carrier protein + 1,2-dihexadec-9-enoyl-sn-glycerol 3-phosphate  (cytosol)
   Genes: SEEERB17_RS32595 or WP_000965730.1

65. CDP-diacylglycerol synthetase (n-C16:1), EC 2.7.7.41
   CTP + H+ + 1,2-dihexadec-9-enoyl-sn-glycerol 3-phosphate -> CDP-1,2-dihexadec-9-enoylglycerol + Diphosphate  (cytosol)
   Genes: SEEERB17_RS34445 or WP_000922422.1

66. CDP-Diacylglycerol pyrophostatase (n-C16:1), EC 3.6.1.26
   CDP-1,2-dihexadec-9-enoylglycerol + H2O -> CMP + 2 H+ + 1,2-dihexadec-9-enoyl-sn-glycerol 3-phosphate  (cytosol)
   Genes: SEEERB17_RS28540

67. Phosphatidylglycerol synthase (n-C16:1), EC 2.7.8.5
   CDP-1,2-dihexadec-9-enoylglycerol + Glycerol 3-phosphate -> CMP + H+ + Phosphatidylglycerophosphate (dihexadec-9-enoyl, n-C16:1)  (cytosol)
   Genes: SEEERB17_RS39665 or WP_001160192.1

68. phosphatidylglycerol phosphate phosphatase (n-C16:1), EC 3.1.3.27
   H2O + Phosphatidylglycerophosphate (dihexadec-9-enoyl, n-C16:1) -> Phosphatidylglycerol (dihexadec-9-enoyl, n-C16:1) + phosphate  (cytosol)
   Genes: (SEEERB17_RS36015 or WP_000154063.1) or (WP_001727029.1 or SEEERB17_RS27830)

69. Phosphatidylserine syntase (n-C16:1), EC 2.7.8.8
   CDP-1,2-dihexadec-9-enoylglycerol + L-serine -> CMP + H+ + phosphatidylserine (dihexadec-9-enoyl, n-C16:1)  (cytosol)
   Genes: SEEERB17_RS45675

70. Phosphatidylserine decarboxylase (n-C16:1), EC 4.1.1.65
   H+ + phosphatidylserine (dihexadec-9-enoyl, n-C16:1) -> CO2 + phosphatidylethanolamine (dihexadec-9enoyl, n-C16:1)  (cytosol)
   Genes: SEEERB17_RS26890

71. Lysophospholipase L1 (2-acylglycerophosphotidate, n-C16:1), EC 3.1.1.5
   1-hexadec-9-enoyl-sn-glycerol 3-phosphate + H2O -> Glycerol 3-phosphate + H+ + Hexadecenoate (n-C16:1)  (cytosol)
   Genes: WP_000487685.1 or SEEERB17_RS27690

72. glycerol-3-phosphate acyltransferase (C18:0), EC 2.3.1.15
   Glycerol 3-phosphate + Octadecanoyl-ACP (n-C18:0ACP) -> 1-octadecanoyl-sn-glycerol 3-phosphate + acyl carrier protein  (cytosol)
   Genes: (WP_001272785.1 or SEEERB17_RS40315) or (SEEERB17_RS42265 and SEEERB17_RS43590)

73. stearoyl-1-acylglycerol-3-phosphate O-acyltransferase, EC 2.3.1.51
   1-octadecanoyl-sn-glycerol 3-phosphate + Stearoyl-CoA (n-C18:0CoA) -> CoA + 1,2-dioctadecanoyl-sn-glycerol 3-phosphate  (cytosol)
   Genes: WP_000965730.1 or SEEERB17_RS32595

74. CDP-diacylglycerol synthetase (n-C18:0), EC 2.7.7.41
   CTP + H+ + 1,2-dioctadecanoyl-sn-glycerol 3-phosphate -> CDP-1,2-dioctadecanoylglycerol + Diphosphate  (cytosol)
   Genes: WP_000922422.1 or SEEERB17_RS34445

75. CDP-Diacylglycerol pyrophostatase (n-C18:0), EC 3.6.1.26
   CDP-1,2-dioctadecanoylglycerol + H2O -> CMP + 2 H+ + 1,2-dioctadecanoyl-sn-glycerol 3-phosphate  (cytosol)
   Genes: SEEERB17_RS28540

76. Phosphatidylglycerol synthase (n-C18:0), EC 2.7.8.5
   CDP-1,2-dioctadecanoylglycerol + Glycerol 3-phosphate -> CMP + H+ + Phosphatidylglycerophosphate (dioctadecanoyl, n-C18:0)  (cytosol)
   Genes: SEEERB17_RS39665 or WP_001160192.1

77. phosphatidylglycerol phosphate phosphatase (n-C18:0), EC 3.1.3.27
   H2O + Phosphatidylglycerophosphate (dioctadecanoyl, n-C18:0) -> Phosphatidylglycerol (dioctadecanoyl, n-C18:0) + phosphate  (cytosol)
   Genes: (WP_000154063.1 or SEEERB17_RS36015) or (SEEERB17_RS27830 or WP_001727029.1)

78. Phosphatidylserine syntase (n-C18:0), EC 2.7.8.8
   CDP-1,2-dioctadecanoylglycerol + L-serine -> CMP + H+ + phosphatidylserine (dioctadecanoyl, n-C18:0)  (cytosol)
   Genes: SEEERB17_RS45675

79. Phosphatidylserine decarboxylase (n-C18:0), EC 4.1.1.65
   H+ + phosphatidylserine (dioctadecanoyl, n-C18:0) -> CO2 + phosphatidylethanolamine (dioctadecanoyl, n-C18:0)  (cytosol)
   Genes: SEEERB17_RS26890

80. 1-octadecanoyl-sn-glycerol 3-phosphate O-acyltransferase (n-C18:0), EC 2.3.1.51
   1-octadecanoyl-sn-glycerol 3-phosphate + Octadecanoyl-ACP (n-C18:0ACP) -> acyl carrier protein + 1,2-dioctadecanoyl-sn-glycerol 3-phosphate  (cytosol)
   Genes: SEEERB17_RS32595 or WP_000965730.1

81. Lysophospholipase L1 (2-acylglycerophosphotidate, n-C18:0), EC 3.1.1.5
   1-octadecanoyl-sn-glycerol 3-phosphate + H2O -> Glycerol 3-phosphate + H+ + octadecanoate (n-C18:0)  (cytosol)
   Genes: WP_000487685.1 or SEEERB17_RS27690

82. glycerol-3-phosphate acyltransferase (C18:1), EC 2.3.1.15
   Glycerol 3-phosphate + cis-octadec-11-enoyl-[acyl-carrier protein] (n-C18:1) -> 1-octadec-11-enoyl-sn-glycerol 3-phosphate + acyl carrier protein  (cytosol)
   Genes: (SEEERB17_RS40315 or WP_001272785.1) or (SEEERB17_RS43590 and SEEERB17_RS42265)

83. 1-octadec-7-enoyl-sn-glycerol 3-phosphate O-acyltransferase (n-C18:1), EC 2.3.1.51
   1-octadec-11-enoyl-sn-glycerol 3-phosphate + cis-octadec-11-enoyl-[acyl-carrier protein] (n-C18:1) -> acyl carrier protein + 1,2-dioctadec-11-enoyl-sn-glycerol 3-phosphate  (cytosol)
   Genes: WP_000965730.1 or SEEERB17_RS32595

84. CDP-diacylglycerol synthetase (n-C18:1), EC 2.7.7.41
   CTP + H+ + 1,2-dioctadec-11-enoyl-sn-glycerol 3-phosphate -> CDP-1,2-dioctadec-11-enoylglycerol + Diphosphate  (cytosol)
   Genes: WP_000922422.1 or SEEERB17_RS34445

85. CDP-Diacylglycerol pyrophostatase (n-C18:1), EC 3.6.1.26
   CDP-1,2-dioctadec-11-enoylglycerol + H2O -> CMP + 2 H+ + 1,2-dioctadec-11-enoyl-sn-glycerol 3-phosphate  (cytosol)
   Genes: SEEERB17_RS28540

86. Phosphatidylglycerol synthase (n-C18:1), EC 2.7.8.5
   CDP-1,2-dioctadec-11-enoylglycerol + Glycerol 3-phosphate -> CMP + H+ + Phosphatidylglycerophosphate (dioctadec-11-enoyl, n-C18:1)  (cytosol)
   Genes: WP_001160192.1 or SEEERB17_RS39665

87. phosphatidylglycerol phosphate phosphatase (n-C18:1), EC 3.1.3.27
   H2O + Phosphatidylglycerophosphate (dioctadec-11-enoyl, n-C18:1) -> Phosphatidylglycerol (dioctadec-11-enoyl, n-C18:1) + phosphate  (cytosol)
   Genes: (WP_000154063.1 or SEEERB17_RS36015) or (SEEERB17_RS27830 or WP_001727029.1)

88. Phosphatidylserine syntase (n-C18:1), EC 2.7.8.8
   CDP-1,2-dioctadec-11-enoylglycerol + L-serine -> CMP + H+ + phosphatidylserine (dioctadec-11-enoyl, n-C18:1)  (cytosol)
   Genes: SEEERB17_RS45675

89. Phosphatidylserine decarboxylase (n-C18:1), EC 4.1.1.65
   H+ + phosphatidylserine (dioctadec-11-enoyl, n-C18:1) -> CO2 + phosphatidylethanolamine (dioctadec-11-enoyl, n-C18:1)  (cytosol)
   Genes: SEEERB17_RS26890

90. Lysophospholipase L1 (2-acylglycerophosphotidate, n-C18:1), EC 3.1.1.5
   1-octadec-11-enoyl-sn-glycerol 3-phosphate + H2O -> Glycerol 3-phosphate + H+ + octadecenoate (n-C18:1)  (cytosol)
   Genes: SEEERB17_RS27690 or WP_000487685.1

91. anteisopentadecanoyl-glycerol-3-phosphate O-acyltransferase, EC 2.3.1.15
   fa4coa,Anteiso-C15:0 CoA Anteisopentadecanoyl-CoA + Glycerol 3-phosphate + H+ -> 1-anteisopentadecanoyl-sn-glycerol 3-phosphate (12-methyl-tetradecanoyl, anteiso-C15) + CoA  (cytosol)
   Genes: (WP_001272785.1 or SEEERB17_RS40315) or (SEEERB17_RS42265 and SEEERB17_RS43590)

92. anteisopentadecanoyl-1-acylglycerol-3-phosphate O-acyltransferase, EC 2.3.1.51
   1-anteisopentadecanoyl-sn-glycerol 3-phosphate (12-methyl-tetradecanoyl, anteiso-C15) + fa4coa,Anteiso-C15:0 CoA Anteisopentadecanoyl-CoA -> CoA + H+ + 1,2-dianteisopentadecanoyl-sn-glycerol 3-phosphate (12-methyl-tetradecanoyl, anteiso-C15)  (cytosol)
   Genes: WP_000965730.1 or SEEERB17_RS32595

93. anteisopentadecanoyl-phosphatidate cytidylyltransferase, EC 2.7.7.41
   CTP + H+ + 1,2-dianteisopentadecanoyl-sn-glycerol 3-phosphate (12-methyl-tetradecanoyl, anteiso-C15) -> CDP-1,2-dianteisopentadecanoylglycerol (12-methyl-tetradecanoyl, anteiso-C15) + Diphosphate  (cytosol)
   Genes: WP_000922422.1 or SEEERB17_RS34445

94. anteisopentadecanoyl-CDPdiacylglycerolsn-glycerol-3-phosphate 3-phosphatidyltransferase, EC 2.7.8.5
   CDP-1,2-dianteisopentadecanoylglycerol (12-methyl-tetradecanoyl, anteiso-C15) + Glycerol 3-phosphate -> CMP + H+ + Phosphatidylglycerophosphate (12-methyl-tetradecanoyl, anteiso-C15)  (cytosol)
   Genes: SEEERB17_RS39665 or WP_001160192.1

95. anteisopentadecanoyl-Phosphatidylglycerophosphate phosphohydrolase, EC 3.1.3.27
   H2O + Phosphatidylglycerophosphate (12-methyl-tetradecanoyl, anteiso-C15) -> Phosphatidylglycerol (12-methyl-tetradecanoyl, anteiso-C15) + phosphate  (cytosol)
   Genes: (WP_000154063.1 or SEEERB17_RS36015) or (WP_001727029.1 or SEEERB17_RS27830)

96. anteisopentadecanoyl-CDPdiacylglycerol-serine O-phosphatidyltransferase, EC 2.7.8.8
   CDP-1,2-dianteisopentadecanoylglycerol (12-methyl-tetradecanoyl, anteiso-C15) + L-serine -> CMP + H+ + Phosphatidylserine (12-methyl-tetradecanoyl, anteiso-C15)  (cytosol)
   Genes: SEEERB17_RS45675

97. anteisopentadecanoyl-phosphatidylserine decarboxylase, EC 4.1.1.65
   H+ + Phosphatidylserine (12-methyl-tetradecanoyl, anteiso-C15) -> CO2 + Phosphatidylethanolamine (12-methyl-tetradecanoyl, anteiso-C15)  (cytosol)
   Genes: SEEERB17_RS26890

98. anteisoheptadecanoyl-glycerol-3-phosphate O-acyltransferase, EC 2.3.1.15
   fa12coa,Anteiso-C17:0 CoA Anteisoheptadecanoyl-CoA + Glycerol 3-phosphate -> 1-anteisoheptadecanoyl-sn-glycerol 3-phosphate (14-methyl-hexadecanoyl, anteiso-C17) + CoA  (cytosol)
   Genes: (WP_001272785.1 or SEEERB17_RS40315) or (SEEERB17_RS43590 and SEEERB17_RS42265)

99. anteisoheptadecanoyl-1-acylglycerol-3-phosphate O-acyltransferase, EC 2.3.1.51
   1-anteisoheptadecanoyl-sn-glycerol 3-phosphate (14-methyl-hexadecanoyl, anteiso-C17) + fa12coa,Anteiso-C17:0 CoA Anteisoheptadecanoyl-CoA -> CoA + 1,2-dianteisoheptadecanoyl-sn-glycerol 3-phosphate (14-methyl-hexadecanoyl, anteiso-C17)  (cytosol)
   Genes: WP_000965730.1 or SEEERB17_RS32595

100. anteisoheptadecanoyl-phosphatidate cytidylyltransferase, EC 2.7.7.41
   CTP + H+ + 1,2-dianteisoheptadecanoyl-sn-glycerol 3-phosphate (14-methyl-hexadecanoyl, anteiso-C17) -> CDP-1,2-dianteisoheptadecanoylglycerol (14-methyl-hexadecanoyl, anteiso-C17) + Diphosphate  (cytosol)
   Genes: WP_000922422.1 or SEEERB17_RS34445

101. anteisoheptadecanoyl-CDPdiacylglycerolsn-glycerol-3-phosphate 3-phosphatidyltransferase, EC 2.7.8.5
   CDP-1,2-dianteisoheptadecanoylglycerol (14-methyl-hexadecanoyl, anteiso-C17) + Glycerol 3-phosphate -> CMP + H+ + Phosphatidylglycerophosphate (14-methyl-hexadecanoyl, anteiso-C17)  (cytosol)
   Genes: SEEERB17_RS39665 or WP_001160192.1

102. anteisoheptadecanoyl-Phosphatidylglycerophosphate phosphohydrolase, EC 3.1.3.27
   H2O + Phosphatidylglycerophosphate (14-methyl-hexadecanoyl, anteiso-C17) -> Phosphatidylglycerol (14-methyl-hexadecanoyl, anteiso-C17) + phosphate  (cytosol)
   Genes: (SEEERB17_RS36015 or WP_000154063.1) or (WP_001727029.1 or SEEERB17_RS27830)

103. anteisoheptadecanoyl-CDPdiacylglycerol-serine O-phosphatidyltransferase, EC 2.7.8.8
   CDP-1,2-dianteisoheptadecanoylglycerol (14-methyl-hexadecanoyl, anteiso-C17) + L-serine -> CMP + H+ + Phosphatidylserine (14-methyl-hexadecanoyl, anteiso-C17)  (cytosol)
   Genes: SEEERB17_RS45675